Mitochondrial transport - lipids in Homo sapiens
Subsystem of S1SBMLmodel (MolecularBioinformatics/NAD-GSMM), a genome-scale metabolic model of Homo sapiens. It holds 3 reactions and 13 genes.

1. PCFLOPm phosphatidylcholine flippase (PCFLOPm)
   ATP [unknownCompartment1] + H2O [unknownCompartment1] + Phosphatidylcholine [unknownCompartment1] → ADP [unknownCompartment1] + H [unknownCompartment1] + Phosphatidylcholine [unknownCompartment2] + Orthophosphate [unknownCompartment1]
   Genes: (ATP8A1 or ATP8B2 or ATP8B1 or ATP8B4 or ATP9A or ATP9B or ATP10A or ATP10D or ATP11A or ATP11B or ATP11C) and (CDC50A or CDC50B)

2. PSFLIPm phosphatidylserine flippase (PSFLIPm)
   ATP [unknownCompartment1] + H2O [unknownCompartment1] + Phosphatidylserine [unknownCompartment1] → ADP [unknownCompartment1] + H [unknownCompartment1] + Orthophosphate [unknownCompartment1] + Phosphatidylserine [unknownCompartment2]
   Genes: (ATP8A1 or ATP8B2 or ATP8B1 or ATP8B4 or ATP9A or ATP9B or ATP10A or ATP10D or ATP11A or ATP11B or ATP11C) and (CDC50A or CDC50B)

3. PEFLIPm phosphatidylethanolamine flippase (PEFLIPm)
   ATP [unknownCompartment1] + H2O [unknownCompartment1] + Phosphatidylethanolamine [unknownCompartment1] → ADP [unknownCompartment1] + H [unknownCompartment1] + Phosphatidylethanolamine [unknownCompartment2] + Orthophosphate [unknownCompartment1]
   Genes: (ATP8A1 or ATP8B2 or ATP8B1 or ATP8B4 or ATP9A or ATP9B or ATP10A or ATP10D or ATP11A or ATP11B or ATP11C) and (CDC50A or CDC50B)

Genes: ATP8A1, ATP8B2, ATP8B1, ATP8B4, ATP9A, ATP9B, ATP10A, ATP10D, ATP11A, ATP11B, ATP11C, CDC50A, CDC50B